Organism: Homo sapiens
Category: Metabolic

## Summary
A triglyceride (TG, triacylglycerol, TAG, or triacylglyceride) is an ester derived from glycerol and three fatty acids. Triglycerides are the main constituents of body fat in humans and other animals, as well as vegetable fat. They are also present in the blood to enable the bidirectional transference of adipose fat and blood glucose from the liver, and are a major component of human skin oils. (Wikipedia) De novo biosynthesis of triglycerides is also known as the phosphatidic acid pathway, and it is mainly associated with the liver and adipose tissue. All membrane-localized enzymes are coloured dark green in the image. First, dihydroxyacetone phosphate (or glycerone phosphate) from glycolysis is used by the cytosolic enzyme glycerol-3-phosphate dehydrogenase [NAD(+)] to synthesize sn-glycerol 3-phosphate. Second, the mitochondrial outer membrane enzyme glycerol-3-phosphate acyltransferase esterifies an acyl-group to the sn-1 position of sn-glycerol 3-phosphate to form 1-acyl-sn-glycerol 3-phosphate (lysophosphatidic acid or LPA). The next three steps are localized to the endoplasmic reticulum membrane. The enzyme 1-acyl-sn-glycerol-3-phosphate acyltransferase converts LPA into phosphatidic acid (1,2-diacyl-sn-glycerol 3-phosphate) by esterifying an acyl-group to the sn-2 position of the glycerol backbone. Next, magnesium-dependent phosphatidate phosphatase catalyzes the conversion of phosphatidic acid into diacylglycerol. Last, the enzyme diacylglycerol O-acyltransferase synthesizes triacylglycerol from diacylglycerol and a fatty acyl-CoA.

## Proteins
Glycerol-3-phosphate acyltransferase 1, mitochondrial (GPAM, Q9HCL2); Glycerol-3-phosphate dehydrogenase [NAD(+)], cytoplasmic (GPD1, P21695); 1-acyl-sn-glycerol-3-phosphate acyltransferase alpha (AGPAT1, Q99943); Diacylglycerol O-acyltransferase 1 (DGAT1, O75907); Phosphatidate phosphatase LPIN1 (LPIN1, Q14693)

## Metabolites
Coenzyme A; DG(i-22:0/21:0/0:0); Dihydroxyacetone phosphate; Glycerol 3-phosphate; Heneicosanoyl-CoA; Hydrogen Ion; Isodocosanoyl-CoA; LPA(i-22:0/0:0); NAD; NADH; PA(i-22:0/21:0); Phosphate; Stearoyl-CoA; TG(i-22:0/21:0/18:0); Water

## Reactions and transport
1. NADH + Dihydroxyacetone phosphate + Hydrogen Ion => NAD + Glycerol 3-phosphate; catalysed by Glycerol-3-phosphate dehydrogenase [NAD(+)], cytoplasmic (GPD1)
2. Isodocosanoyl-CoA + Glycerol 3-phosphate => Coenzyme A + LPA(i-22:0/0:0); catalysed by Glycerol-3-phosphate acyltransferase 1, mitochondrial (GPAM)
3. Heneicosanoyl-CoA + LPA(i-22:0/0:0) => Coenzyme A + PA(i-22:0/21:0); catalysed by 1-acyl-sn-glycerol-3-phosphate acyltransferase alpha (AGPAT1)
4. Water + PA(i-22:0/21:0) => DG(i-22:0/21:0/0:0) + Phosphate; catalysed by Phosphatidate phosphatase LPIN1 (LPIN1)
5. Stearoyl-CoA + DG(i-22:0/21:0/0:0) => Coenzyme A + TG(i-22:0/21:0/18:0); catalysed by Diacylglycerol O-acyltransferase 1 (DGAT1)

## Linked pathways
Glycolysis via Dihydroxyacetone phosphate

## References
PMID 18238778, PMID 21873652, PMID 16214399, PMID 8944226, PMID 24549054, PMID 7772607, PMID 14702039, PMID 17974005

Pathway: De Novo Triacylglycerol Biosynthesis TG(i-22:0/21:0/18:0) (SMP0041876, PW042780)